One subsystem of Path2Models BMID000000141149, a genome-scale metabolic model of Streptococcus pyogenes serotype M3 (strain ATCC BAA-595 / MGAS315): 1 reaction and 1 gene.
The model assigns no subsystems; reactions are grouped by the KEGG pathway of their KEGG reaction, so a group may be only a fragment of its pathway. Arrows are two-way because the pipeline did not curate directions.

reaction | equation | compartment | EC | gene rule | PMID
L-Phenylalanine:2-oxoglutarate aminotransferase | 2-oxoglutarate + L-phenylalanine <-> keto-phenylpyruvate + L-glutamate | intracellular | 2.6.1.1, 2.6.1.24, 2.6.1.42, 2.6.1.5, 2.6.1.57, 2.6.1.58, 2.6.1.60, 2.6.1.7, 2.6.1.9 | MetaCyc_GJDL_516_MONOMER | -

Subsystem: Tropane, piperidine and pyridine alkaloid biosynthesis